Glycine, serine and threonine metabolism in Yarrowia lipolytica
Subsystem of Genome-scale model of Yarrowia lipolytica W29 (yhong075-sketch/iyali26_gem), a genome-scale metabolic model of Yarrowia lipolytica. It holds 32 reactions and 26 genes.

1. Aminoacetone:oxygen oxidoreductase(deaminating)(flavin-containing) (R145), EC 1.4.3.4, 1.4.3.21, 1.4.3.6
   H2O + oxygen + aminoacetone => ammonium + hydrogen peroxide + methylglyoxal + H+_p+1  (cytoplasm)
   Genes: YALI1_A16422g

2. aspartate-semialdehyde dehydrogenase (R164), EC 1.2.1.11
   H+_p+1 + NADPH + 4-phospho-L-aspartate => phosphate + NADP(+)_C21H28N7O17P3 + L-aspartate 4-semialdehyde  (cytoplasm)
   Genes: YALI1_D16809g

3. homoserine dehydrogenase (NADP) (R399), EC 1.1.1.3
   H+_p+1 + NADPH + L-aspartate 4-semialdehyde => NADP(+)_C21H28N7O17P3 + L-homoserine  (cytoplasm)
   Genes: YALI1_D01188g

4. L-allo-threonine dehydrogenase (R504), EC 1.1.1.381
   NADP(+)_C21H28N7O17P3 + L-allothreonine <=> H+_p+1 + NADPH + L-2-amino-3-oxobutanoate  (cytoplasm)
   Genes: YALI1_C09773g

5. phosphoserine phosphatase (L-serine) (R659), EC 3.1.3.3
   H2O + 3-phospho-serine + 2 H+_p+1 => phosphate + L-serine  (cytoplasm)
   Genes: YALI1_B26749g

6. cystathionine beta-synthase (R244), EC 4.2.1.22
   L-homocysteine + L-serine => H2O + L-cystathionine  (cytoplasm)
   Genes: COBRAProtein253

7. cystathionine g-lyase (R245), EC 4.4.1.1, 4.4.1.13
   H2O + L-cystathionine => ammonium + 2-oxobutanoate + L-cysteine  (cytoplasm)
   Genes: YALI1_D00614g or YALI1_F08705g

8. glycine hydroxymethyltransferase (R358), EC 2.1.2.1
   L-serine + THF <=> H2O + 5,10-methylenetetrahydrofolate + L-glycine  (cytoplasm)
   Genes: YALI1_D28569g or YALI1_E19557g

9. L-Serine:glyoxylate aminotransferase (R1940), EC 2.6.1.45, 2.6.1.44
   glyoxylate + L-serine <=> L-glycine + hydroxypyruvate  (cytoplasm)
   Genes: YALI1_E19852g

10. L-Serine:pyruvate aminotransferase (R1939), EC 2.6.1.51, 2.6.1.44
   pyruvate + L-serine <=> L-alanine + hydroxypyruvate  (cytoplasm)
   Genes: YALI1_E19852g

11. glyoxylate/hydroxypyruvate reductase (R2058)
   hydroxypyruvate <=> Glycerate  (cytoplasm)
   Genes: COBRAProtein996

12. glycine:oxygen oxidoreductase;Aminoacetic acid:oxygen oxidoreductase (R2205)
   H2O + oxygen + L-glycine => ammonium + glyoxylate + hydrogen peroxide  (cytoplasm)
   Genes: YALI1_F39058g

13. L-serine deaminase (R511), EC 4.3.1.19, 4.2.1.22, 4.3.1.15, 4.3.1.17, 4.2.3.1, 4.1.99.1, 4.2.1.13
   L-serine => pyruvate + ammonium  (cytoplasm)
   Genes: COBRAProtein470

14. L-serine dehydrogenase (R512), EC 1.1.1.276
   NADP(+)_C21H28N7O17P3 + L-serine => 2 H+_p+1 + NADPH + L-alpha-formylglycine  (cytoplasm)
   Genes: YALI1_C09773g

15. phosphoserine transaminase (R660), EC 2.6.1.52
   L-glutamate + 3-phospho-hydroxypyruvate + H+_p+1 => 2-oxoglutarate + 3-phospho-serine  (cytoplasm)
   Genes: YALI1_F09598g

16. serine racemase (R1941), EC 5.1.1.18, 5.1.1.1, 5.1.1.10
   L-serine <=> D-serine  (cytoplasm)
   Genes: YALI1_B25395g

17. glycine C-acetyltransferase (R356), EC 2.3.1.29, 2.3.1.37
   CoA + L-2-amino-3-oxobutanoate => acetyl-CoA + L-glycine  (cytoplasm)

18. homoserine kinase (R400), EC 2.7.1.39
   ATP + L-homoserine => ADP + O-phospho-L-homoserine  (cytoplasm)
   Genes: YALI1_F17962g

19. threonine synthase (R758), EC 4.2.3.1
   H2O + O-phospho-L-homoserine => phosphate + L-threonine  (cytoplasm)
   Genes: YALI1_F30459g

20. L-threonine deaminase (R514), EC 4.3.1.19, 4.3.1.17
   L-threonine => ammonium + 2-oxobutanoate  (cytoplasm)
   Genes: COBRAProtein470

21. threonine aldolase (R757), EC 4.1.2.5, 2.1.2.1, 4.1.2.48
   L-threonine => acetaldehyde + L-glycine  (cytoplasm)
   Genes: COBRAProtein461

22. aspartate kinase (R160), EC 2.7.2.4
   ATP + L-aspartate => ADP + 4-phospho-L-aspartate  (cytoplasm)
   Genes: YALI1_D14532g

23. glycine hydroxymethyltransferase (R359), EC 2.1.2.1
   THF + L-serine => H2O + 5,10-methylenetetrahydrofolate + L-glycine  (mitochondria)
   Genes: YALI1_D28569g or YALI1_E19557g

24. glycine-cleavage complex (lipoamide) (R360), EC 1.8.1.4, 2.1.2.10
   L-glycine + lipoamide => CO2 + S(8)-aminomethyldihydrolipoamide  (mitochondria)
   Genes: COBRAProtein387 and YALI1_F04082g and YALI1_D26360g and COBRAProtein385

25. glycine-cleavage system (lipoamide) (R365), EC 1.8.1.4, 2.1.2.10
   THF + S(8)-aminomethyldihydrolipoamide => 5,10-methylenetetrahydrofolate + ammonium + dihydrolipoamide  (mitochondria)
   Genes: COBRAProtein387 and YALI1_F04082g and YALI1_D26360g and COBRAProtein385

26. glycine-cleavage complex (lipoamide) (R361), EC 1.8.1.4, 2.1.2.10
   NAD + dihydrolipoamide => NADH + lipoamide  (mitochondria)
   Genes: COBRAProtein387 and YALI1_F04082g and YALI1_D26360g and COBRAProtein385

27. glycine-cleavage complex (lipoylprotein) (R362), EC 1.4.4.2
   L-glycine + lipoylprotein => CO2 + S(8)-aminomethyldihydrolipoylprotein  (mitochondria)
   Genes: COBRAProtein385

28. glycine-cleavage complex (lipoylprotein) (R363), EC 2.1.2.10
   THF + S(8)-aminomethyldihydrolipoylprotein => 5,10-methylenetetrahydrofolate + ammonium + dihydrolipoylprotein  (mitochondria)
   Genes: YALI1_F04082g

29. glycine-cleavage complex (lipoylprotein) (R364), EC 1.8.1.4
   NAD + dihydrolipoylprotein => NADH + lipoylprotein  (mitochondria)
   Genes: YALI1_D26360g

30. L-allo-threonine aldolase (R503), EC 4.1.2.5, 2.1.2.1, 4.1.2.48, 4.1.2.49
   L-allothreonine => acetaldehyde + L-glycine  (cytoplasm)
   Genes: COBRAProtein461

31. L-threonine deaminase (R515), EC 4.3.1.19
   L-threonine => 2-oxobutanoate + ammonium  (mitochondria)
   Genes: YALI1_D03047g

32. phosphoglycerate dehydrogenase (R641), EC 1.1.1.95, 1.1.1.399
   NAD + 3-phosphoglycerate => NADH + 3-phospho-hydroxypyruvate  (cytoplasm)
   Genes: YALI1_F13505g